One subsystem of AGORA2 Streptococcus agalactiae str Gottschalk 13227, a genome-scale metabolic model of Streptococcus agalactiae str Gottschalk 13227, version 2.01: 16 reactions and 24 genes.

1. ATP:erythritol 4-phosphotransferase
   ATP + Erythritol ⇌ ADP + D-Erythritol 4-phosphate  (cytosol)
   Genes: glpK or SAG0210_RS113985

2. Fructose-2, 6-Bisphosphate 2-Phosphatase, EC 3.1.3.46
   beta-D-fructofuranose 2,6-bisphosphate(4-) + Water → D-Fructose 6-phosphate + hydrogenphosphate  (cytosol)
   Genes: SAG0210_RS114210
   KEGG R02731; MetaNetX MNXR99466

3. ADP:D-fructose-6-phosphate 1-phosphotransferase
   ADP + D-Fructose 6-phosphate ⇌ AMP + D-Fructose 1,6-bisphosphate + proton  (cytosol)
   Genes: WP_000065863.1 or SAG0210_RS114870

4. ITP:D-fructose-6-phosphate 1-phosphotransferase
   D-Fructose 6-phosphate + ITP(3-) ⇌ D-Fructose 1,6-bisphosphate + proton + IDP(3-)  (cytosol)
   Genes: SAG0210_RS115985

5. D-Fructose-6-phosphate D-erythrose-4-phosphate-lyase, EC 4.1.2.22
   D-Fructose 6-phosphate + hydrogenphosphate → Acetyl phosphate + D-Erythrose 4-phosphate + Water  (cytosol)
   Genes: SAG0210_RS116125
   MetaNetX MNXR84793

6. Mannose-6-Phosphate Isomerase, EC 5.3.1.8
   D-Mannose 6-phosphate ⇌ D-Fructose 6-phosphate  (cytosol)
   Genes: SAG0210_RS112530 or WP_001294263.1 or SAG0210_RS112360
   KEGG R01819; MetaNetX MNXR101382

7. UTP:D-Fructose-6-Phosphate 1-Phosphotransferase
   D-Fructose 6-phosphate + UTP → D-Fructose 1,6-bisphosphate + proton + UDP  (cytosol)
   Genes: SAG0210_RS115985
   MetaNetX MNXR105312

8. Fucokinase, EC 2.7.1.52
   ATP + L-fucose → ADP + L-Fucose 1-phosphate + proton  (cytosol)
   Genes: SAG0210_RS114280 or WP_000640758.1
   MetaNetX MNXR99595

9. Rhamnulose-1-phosphate aldolase, EC 4.1.2.19
   L-Rhamnulose 1-phosphate ⇌ Dihydroxyacetone phosphate + (S)-lactaldehyde  (cytosol)
   Genes: SAG0210_RS116125
   MetaNetX MNXR84117

10. D-Fructose 1-Phosphate D-Glyceraldehyde-3-Phosphate-Lyase, EC 4.1.2.13
   D-Fructose 1-phosphate ⇌ Dihydroxyacetone phosphate + D-Glyceraldehyde  (cytosol)
   Genes: SAG0210_RS114830
   Rhea 30854; KEGG R02568; MetaNetX MNXR99460

11. Triokinase, EC 2.7.1.28
   ATP + D-Glyceraldehyde → ADP + Glyceraldehyde 3-phosphate + proton  (cytosol)
   Genes: WP_000869908.1 or SAG0210_RS119500 or SAG0210_RS118430 or SAG0210_RS0111095
   KEGG R01059; MetaNetX MNXR104940

12. salicylaldehyde:NAD+ oxidoreductase
   Water + Nicotinamide adenine dinucleotide + Salicylaldehyde ⇌ 2 proton + Nicotinamide adenine dinucleotide - reduced + Salicylic acid, o-Hydroxybenzoic acid  (cytosol)
   Genes: WP_000542448.1 or SAG0210_RS119600

13. xylose isomerase, EC 5.3.1.5
   D-glucose ⇌ D-Fructose  (cytosol)
   Genes: SAG0210_RS114655 or QOR44_RS02235
   MetaNetX MNXR93649

14. Hexokinase (D-Fructose:ATP), EC 2.7.1.1, 2.7.1.4
   ATP + D-Fructose → ADP + D-Fructose 6-phosphate + proton  (cytosol)
   Genes: SAG0210_RS112535 or scrK
   KEGG R00867; MetaNetX MNXR100614

15. Ketohexokinase, EC 2.7.1.3
   ATP + D-Fructose → ADP + D-Fructose 1-phosphate + proton  (cytosol)
   Genes: SAG0210_RS119040
   Rhea 18148; KEGG R00866; MetaNetX MNXR100936

16. UTP:D-Tagatose 6-phosphate 1-phosphotransferase
   D-Tagatose 6-phosphate + UTP ⇌ proton + D-Tagatose 1,6-biphosphate + UDP  (cytosol)
   Genes: SAG0210_RS115985

Subsystem: Fructose and mannose metabolism